One subsystem of output_orthofinder_from_IAI1 (PaulineGHG/aucomana), a genome-scale metabolic model of an organism or community that the file does not name: 3 reactions and 4 genes.

reaction | equation | compartment | EC | gene rule | PMID
glucosamine-6-phosphate deaminase | α-D-glucosamine 6-phosphate + H2O ⇌ β-D-fructofuranose 6-phosphate + ammonium | cytosol | - | LF82_1440 | -
N-acetyl-D-glucosamine kinase | N-Acetyl-D-glucosamine + ATP → N-acetyl-D-glucosamine 6-phosphate + H+ + ADP | cytosol | - | LF82_1444 | -
N-acetylglucosamine-6-phosphate deacetylase (GlcNAc 6-P deacetylase) | N-acetyl-D-glucosamine 6-phosphate + H2O → D-glucosamine 6-phosphate + acetate | cytosol | - | (LF82_1439) or (LF82_515) | -

Genes: LF82_1440, LF82_1444, LF82_1439, LF82_515

Subsystem: chitin derivatives degradation